Cardiolipin Biosynthesis CL(8:0/11:0/i-18:0/22:0) (SMP0667888)

Organism: Rattus norvegicus
Category: Metabolite Pathway / Metabolic
Propagated by homology from SMP0226932

Summary:
Cardiolipin (CL) is an important component of the inner mitochondrial membrane where it constitutes about 20% of the total lipid composition. It is essential for the optimal function of numerous enzymes that are involved in mitochondrial energy metabolism (Wikipedia). Cardiolipin biosynthesis occurs mainly in the mitochondria, but there also exists an alternative synthesis route for CDP-diacylglycerol that takes place in the endoplasmic reticulum. This second route may supplement this pathway. All membrane-localized enzymes are coloured dark green in the image. First, dihydroxyacetone phosphate (or glycerone phosphate) from glycolysis is used by the cytosolic enzyme glycerol-3-phosphate dehydrogenase [NAD(+)] to synthesize sn-glycerol 3-phosphate. Second, the mitochondrial outer membrane enzyme glycerol-3-phosphate acyltransferase esterifies an acyl-group to the sn-1 position of sn-glycerol 3-phosphate to form 1-acyl-sn-glycerol 3-phosphate (lysophosphatidic acid or LPA). Third, the enzyme 1-acyl-sn-glycerol-3-phosphate acyltransferase converts LPA into phosphatidic acid (PA or 1,2-diacyl-sn-glycerol 3-phosphate) by esterifying an acyl-group to the sn-2 position of the glycerol backbone. PA is then transferred to the inner mitochondrial membrane to continue cardiolipin synthesis. Fourth, magnesium-dependent phosphatidate cytidylyltransferase catalyzes the conversion of PA into CDP-diacylglycerol. Fifth, CDP-diacylglycerol--glycerol-3-phosphate 3-phosphatidyltransferase synthesizes phosphatidylglycerophosphate (PGP). Sixth, phosphatidylglycerophosphatase and protein-tyrosine phosphatase dephosphorylates PGP to form phosphatidylglycerol (PG). Last, cardiolipin synthase catalyzes the synthesis of cardiolipin by transferring a phosphatidyl group from a second CDP-diacylglycerol to PG. It requires a divalent metal cation cofactor.

References:
PMID 15057822, PMID 22673903, PMID 15489334, PMID 15632090